One subsystem of Andres (Talon-Jost/SynCom), a genome-scale metabolic model of an organism or community that the file does not name: 36 reactions and 18 genes.

- NAD + Ethanol ⇌ H+ + NADH + Acetaldehyde in the cytosol. Ethanol:NAD+ oxidoreductase (EC 1.1.1.1), encoded by gnl_DSMZ_unitig_0_quiver_consensus_1353390_1354496.
- NAD + Glycerol ⇌ H+ + NADH + D-Glyceraldehyde in the cytosol. Glycerol:NAD+ oxidoreductase (EC 1.1.1.21, 1.1.1.139), encoded by gnl_DSMZ_unitig_0_quiver_consensus_1353390_1354496 or gnl_DSMZ_unitig_0_quiver_consensus_3168040_3167264.
- NAD + Retinol ⇌ H+ + NADH + Retinal in the cytosol. Retinol:NAD+ oxidoreductase (EC 1.1.1.105), encoded by gnl_DSMZ_unitig_0_quiver_consensus_1353390_1354496 or gnl_DSMZ_unitig_0_quiver_consensus_3530375_3531217 or gnl_DSMZ_unitig_0_quiver_consensus_3532448_3533281.
- H+ + NADH + Propanal ⇌ NAD + Optal in the cytosol. Propane-1,3-diol:NAD+ 1-oxidoreductase (EC 1.1.1.202), encoded by gnl_DSMZ_unitig_0_quiver_consensus_1269970_1268834 or gnl_DSMZ_unitig_0_quiver_consensus_1353390_1354496 or gnl_DSMZ_unitig_0_quiver_consensus_1581801_1582934 or gnl_DSMZ_unitig_0_quiver_consensus_2678743_2679873 or gnl_DSMZ_unitig_0_quiver_consensus_3471936_3473072 or gnl_DSMZ_unitig_0_quiver_consensus_6373296_6372193.
- NAD + 2-phenylethanol ⇌ H+ + NADH + alpha-Tolualdehyde in the cytosol. Phenylethylalcohol:NAD+ oxidoreductase (EC 1.1.1.1), encoded by gnl_DSMZ_unitig_0_quiver_consensus_1353390_1354496.
- NAD + Tyrosol ⇌ H+ + NADH + 4-Hydroxyphenylacetaldehyde in the cytosol. 4-Hydroxyphenylethanol:NAD+ oxidoreductase (EC 1.1.1.1), encoded by gnl_DSMZ_unitig_0_quiver_consensus_1353390_1354496.
- NAD + 5beta-Cholestane-3alpha,7alpha,26-triol ⇌ H+ + NADH + 3alpha,7alpha-Dihydroxy-5beta-cholestan-26-al in the cytosol. rxn03282 (EC 1.1.1.1), encoded by gnl_DSMZ_unitig_0_quiver_consensus_1353390_1354496.
- NAD + 3,4-Dihydroxyphenylethyleneglycol ⇌ H+ + NADH + 3,4-Dihydroxymandelaldehyde in the cytosol. 3,4-Dihydroxyphenylethyleneglycol:NAD+ oxidoreductase (EC 1.1.1.1), encoded by gnl_DSMZ_unitig_0_quiver_consensus_1353390_1354496.
- NAD + Isoamyl alcohol ⇌ H+ + NADH + 3-Methylbutanal in the cytosol. 3-Methylbutanol:NAD(P) oxidoreductase (EC 1.1.1.1), encoded by gnl_DSMZ_unitig_0_quiver_consensus_1353390_1354496.
- NAD + 1-Naphthalenemethanol ⇌ H+ + NADH + 1-Naphthaldehyde in the cytosol. 1-hydroxymethylnaphthalene:NAD+ oxidoreductase (EC 1.1.1.1), encoded by gnl_DSMZ_unitig_0_quiver_consensus_1353390_1354496.
- NAD + (2-Naphthyl)methanol ⇌ H+ + NADH + 2-Naphthaldehyde in the cytosol. (2-naphthyl)methanol:NAD+ oxidoreductase (EC 1.1.1.1), encoded by gnl_DSMZ_unitig_0_quiver_consensus_1353390_1354496.
- H+ + NADH + Chloral hydrate → H2O + NAD + Trichloroethanol in the cytosol. Trichloroethanol:NAD+ oxidoreductase (EC 1.1.1.1), encoded by gnl_DSMZ_unitig_0_quiver_consensus_1353390_1354496.
- H+ + NADH + Aldophosphamide ⇌ NAD + Alcophosphamide in the cytosol. alcophosphamide:NAD+ oxidoreductase (EC 1.1.1.1), encoded by gnl_DSMZ_unitig_0_quiver_consensus_1353390_1354496.
- NAD + 2-Phenyl-1,3-propanediol monocarbamate ⇌ H+ + NADH + 3-Carbamoyl-2-phenylpropionaldehyde in the cytosol. 2-phenyl-1,3-propanediol monocarbamate:NAD+ oxidoreductase (EC 1.1.1.1), encoded by gnl_DSMZ_unitig_0_quiver_consensus_1353390_1354496.
- NAD + 4-Hydroxy-5-phenyltetrahydro-1,3-oxazin-2-one ⇌ H+ + NADH + 5-Phenyl-1,3-oxazinane-2,4-dione in the cytosol. 4-hydroxy-5-phenyltetrahydro-1,3-oxazin-2-one:NAD+ oxidoreductase (EC 1.1.1.1), encoded by gnl_DSMZ_unitig_0_quiver_consensus_1353390_1354496.
- NAD + trans-3-Chloro-2-propene-1-ol ⇌ H+ + NADH + 3-Chloroallyl aldehyde in the cytosol. trans-3-Chloro-2-propene-1-ol:NAD+ oxidoreductase (EC 1.1.1.1), encoded by gnl_DSMZ_unitig_0_quiver_consensus_1353390_1354496.
- NAD + cis-3-Chloro-2-propene-1-ol ⇌ H+ + NADH + cis-3-Chloroallyl aldehyde in the cytosol. cis-3-Chloro-2-propene-1-ol:NAD+ oxidoreductase (EC 1.1.1.1), encoded by gnl_DSMZ_unitig_0_quiver_consensus_1353390_1354496.
- NADP + (2R)-2,3-dihydroxy-3-methylbutanoate ⇌ H+ + NADPH + (2S)-2-hydroxy-2-methyl-3-oxobutanoate in the cytosol. (R)-2,3-Dihydroxy-3-methylbutanoate:NADP+ oxidoreductase (isomerizing) (EC 1.1.1.86, 1.1.1.89), encoded by gnl_DSMZ_unitig_0_quiver_consensus_6005651_6004638.
- TPP + (2S)-2-hydroxy-2-methyl-3-oxobutanoate ⇌ Pyruvate + 2-Hydroxyethyl-ThPP in the cytosol. (S)-2-Acetolactate pyruvate-lyase (carboxylating) (EC 2.2.1.6, 4.1.3.18), encoded by (gnl_DSMZ_unitig_0_quiver_consensus_1867799_1866030 or gnl_DSMZ_unitig_0_quiver_consensus_6007914_6006193) and gnl_DSMZ_unitig_0_quiver_consensus_6006188_6005706.
- H+ + 2 Pyruvate → CO2 + ALCTT in the cytosol. pyruvate:pyruvate acetaldehydetransferase (decarboxylating) (EC 2.2.1.6, 4.1.3.18), encoded by (gnl_DSMZ_unitig_0_quiver_consensus_1867799_1866030 or gnl_DSMZ_unitig_0_quiver_consensus_6007914_6006193) and gnl_DSMZ_unitig_0_quiver_consensus_6006188_6005706.
- ALCTT + TPP ⇌ Pyruvate + 2-Hydroxyethyl-ThPP in the cytosol. 2-Acetolactate pyruvate-lyase (carboxylating) (EC 2.2.1.6, 4.1.3.18), encoded by (gnl_DSMZ_unitig_0_quiver_consensus_1867799_1866030 or gnl_DSMZ_unitig_0_quiver_consensus_6007914_6006193) and gnl_DSMZ_unitig_0_quiver_consensus_6006188_6005706.
- H+ + Pyruvate + TPP → CO2 + 2-Hydroxyethyl-ThPP in the cytosol. pyruvate:thiamin diphosphate acetaldehydetransferase (decarboxylating) (EC 1.2.4.1), encoded by (gnl_DSMZ_unitig_0_quiver_consensus_1867799_1866030 or gnl_DSMZ_unitig_0_quiver_consensus_6007914_6006193) and (gnl_DSMZ_unitig_0_quiver_consensus_2559706_2558714 or gnl_DSMZ_unitig_0_quiver_consensus_2608301_2609287) and (gnl_DSMZ_unitig_0_quiver_consensus_2607208_2608167 or gnl_DSMZ_unitig_0_quiver_consensus_6006188_6005706).
- 2-Hydroxyethyl-ThPP + 2-Oxobutyrate ⇌ TPP + 2-Aceto-2-hydroxybutanoate in the cytosol. (S)-2-Aceto-2-hydroxybutanoate pyruvate-lyase (carboxylating) (EC 2.2.1.6, 4.1.3.18), encoded by (gnl_DSMZ_unitig_0_quiver_consensus_1867799_1866030 or gnl_DSMZ_unitig_0_quiver_consensus_6007914_6006193) and gnl_DSMZ_unitig_0_quiver_consensus_6006188_6005706.
- 2-Aceto-2-hydroxybutanoate ⇌ (R)-3-Hydroxy-3-methyl-2-oxopentanoate in the cytosol. (S)-2-Aceto-2-hydroxybutanoate:NADP+ oxidoreductase (isomerizing) (EC 1.1.1.86, 1.1.1.89), encoded by gnl_DSMZ_unitig_0_quiver_consensus_6005651_6004638.
- NADP + 2,3-Dihydroxy-3-methylvalerate ⇌ H+ + NADPH + (R)-3-Hydroxy-3-methyl-2-oxopentanoate in the cytosol. (R)-2,3-Dihydroxy-3-methylpentanoate:NADP+ oxidoreductase (isomerizing) (EC 1.1.1.86, 1.1.1.89), encoded by gnl_DSMZ_unitig_0_quiver_consensus_6005651_6004638.
- H+ + NADPH + 2-Aceto-2-hydroxybutanoate ⇌ NADP + 2,3-Dihydroxy-3-methylvalerate in the cytosol. ketol-acid reductoisomerase (2-Acetolactate) (EC 1.1.1.86, 1.1.1.89), encoded by gnl_DSMZ_unitig_0_quiver_consensus_6005651_6004638.
- 2,3-Dihydroxy-3-methylvalerate → H2O + 3MOP in the cytosol. (R)-2,3-Dihydroxy-3-methylpentanoate hydro-lyase (EC 4.2.1.9), encoded by gnl_DSMZ_unitig_0_quiver_consensus_5284750_5282948 or gnl_DSMZ_unitig_0_quiver_consensus_6640041_6641873.
- H+ + 3MOP → CO2 + 2-Methylbutanal in the cytosol. (3S)-3-Methyl-2-oxopentanoate carboxy-lyase (EC 4.1.1.72), no gene assigned.
- 2,3-Dihydroxy-3-methylvalerate → H2O + (R)-2-Oxo-3-methylpentanoate in the cytosol. dihydroxy-acid dehydratase (2,3-dihydroxy-3-methylpentanoate) (EC 4.2.1.9), encoded by gnl_DSMZ_unitig_0_quiver_consensus_5284750_5282948 or gnl_DSMZ_unitig_0_quiver_consensus_6640041_6641873.
- H+ + Pyruvate + 2-Oxobutyrate → CO2 + 2-Aceto-2-hydroxybutanoate in the cytosol. pyruvate:2-oxobutanoate acetaldehydetransferase (decarboxylating) (EC 2.2.1.6, 4.1.3.18), encoded by (gnl_DSMZ_unitig_0_quiver_consensus_1867799_1866030 or gnl_DSMZ_unitig_0_quiver_consensus_6007914_6006193) and gnl_DSMZ_unitig_0_quiver_consensus_6006188_6005706.
- H+ + 2 Pyruvate → CO2 + (2S)-2-hydroxy-2-methyl-3-oxobutanoate in the cytosol. pyruvate:pyruvate acetaldehydetransferase (decarboxylating) (EC 2.2.1.6, 4.1.3.18), encoded by (gnl_DSMZ_unitig_0_quiver_consensus_1867799_1866030 or gnl_DSMZ_unitig_0_quiver_consensus_6007914_6006193) and gnl_DSMZ_unitig_0_quiver_consensus_6006188_6005706.
- (2S)-2-hydroxy-2-methyl-3-oxobutanoate ⇌ 2-Oxo-3-hydroxyisovalerate in the cytosol. (S)-2-Acetolactate methylmutase (EC 1.1.1.86, 1.1.1.89), encoded by gnl_DSMZ_unitig_0_quiver_consensus_6005651_6004638.
- NADP + 2,3-Dihydroxy-isovalerate ⇌ H+ + NADPH + 2-Oxo-3-hydroxyisovalerate in the cytosol. (R)-2,3-Dihydroxy-3-methylbutanoate:NADP+ oxidoreductase (isomerizing) (EC 1.1.1.86, 1.1.1.89), encoded by gnl_DSMZ_unitig_0_quiver_consensus_6005651_6004638.
- H+ + ALCTT + NADPH → NADP + 2,3-Dihydroxy-isovalerate in the cytosol. 2,3-Dihydroxy-3-methylbutanoate:NADP+ oxidoreductase (isomerizing) (EC 1.1.1.86, 1.1.1.89), encoded by gnl_DSMZ_unitig_0_quiver_consensus_6005651_6004638.
- 2,3-Dihydroxy-isovalerate → H2O + 3-Methyl-2-oxobutanoate in the cytosol. 2,3-Dihydroxy-3-methylbutanoate hydro-lyase (EC 4.2.1.9), encoded by gnl_DSMZ_unitig_0_quiver_consensus_5284750_5282948 or gnl_DSMZ_unitig_0_quiver_consensus_6640041_6641873.
- (2R)-2,3-dihydroxy-3-methylbutanoate → H2O + 3-Methyl-2-oxobutanoate in the cytosol. (R)-2,3-Dihydroxy-3-methylbutanoate hydro-lyase (EC 4.2.1.9), encoded by gnl_DSMZ_unitig_0_quiver_consensus_5284750_5282948 or gnl_DSMZ_unitig_0_quiver_consensus_6640041_6641873.

Subsystem: pyruvate fermentation to isobutanol (engineered)